Taurine and hypotaurine metabolism - Vibrio cholerae O49 1154-74
KEGG pathway vcx00430
Organism: Vibrio cholerae O49 1154-74 (Prokaryotes > Bacteria > other Gammaproteobacteria > Vibrio)
Derived from the reference map by orthology, which does not show that the pathway is active here.
Class: Metabolism > Metabolism of other amino acids

[Phosphate acetyltransferase-acetate kinase pathway, acetyl-CoA => acetate (module M00579, complete in this genome)]
1. Acetyl-CoA <=> Acetyl phosphate. Acetyl-CoA + Orthophosphate <=> CoA + Acetyl phosphate (R00230, EC 2.3.1.8). Catalysed by phosphate acetyltransferase: pta (VAA049_2641).
2. Acetyl phosphate <=> Acetate. ATP + Acetate <=> ADP + Acetyl phosphate (R00315, EC 2.7.2.1). Catalysed by acetate kinase: ackA (VAA049_1686), ackA (VAA049_2640).

[Further reactions]
  L-Glutamate => 2-Oxoglutarate. L-Glutamate + NAD+ + H2O <=> 2-Oxoglutarate + Ammonia + NADH + H+ (R00243, EC 1.4.1.2). Catalysed by glutamate dehydrogenase: VAA049_1303.
  Taurine => 5-L-Glutamyl-taurine. (5-L-Glutamyl)-peptide + Taurine <=> Peptide + 5-L-Glutamyl-taurine (R01687, EC 2.3.2.2). Catalysed by gamma-glutamyltranspeptidase / glutathione hydrolase: ggt (VAA049_3506).
  L-Alanine <=> Pyruvate. L-Alanine + NAD+ + H2O <=> Pyruvate + Ammonia + NADH + H+ (R00396, EC 1.4.1.1). Catalysed by alanine dehydrogenase: ald (VAA049_969).

[Modules complete in this genome]
  Phosphate acetyltransferase-acetate kinase pathway, acetyl-CoA => acetate (M00579)
